oleate biosynthesis I (plants) in Diaphorobacter nitroreducens
Subsystem of Diaphorobacter-nitroreducens (paromita98/RECONSTRUCTION-OF-GENOME-SCALE-METABOLIC-MODEL), a genome-scale metabolic model of Diaphorobacter nitroreducens. It holds 39 reactions and 6 genes.

1. Butanoate:CoA ligase (AMP-forming) (rxn00873_c0), EC 6.2.1.3
   ATP + CoA + Butyrate => PPi + H+ + AMP + Butyryl-CoA  (cytosol)
   Genes: NZ_CP016278_1_2692444_2694141 or NZ_CP016278_1_3506630_3508318
   KEGG R01176; MetaNetX MNXR106852

2. Palmitate:CoA ligase (AMP-forming) (rxn00947_c0), EC 6.2.1.3
   ATP + CoA + Palmitate => PPi + H+ + AMP + Palmitoyl-CoA  (cytosol)
   Genes: NZ_CP016278_1_2692444_2694141 or NZ_CP016278_1_3506630_3508318
   KEGG R01280; MetaNetX MNXR99153

3. FACOAL140(ISO) (rxn05247_c0), EC 6.2.1.3
   ATP + CoA + fa1 => PPi + AMP + fa1coa  (cytosol)
   Genes: NZ_CP016278_1_2692444_2694141 or NZ_CP016278_1_3506630_3508318

4. FACOAL150(anteiso) (rxn05248_c0), EC 6.2.1.3
   ATP + CoA + fa4 => PPi + AMP + fa4coa  (cytosol)
   Genes: NZ_CP016278_1_2692444_2694141 or NZ_CP016278_1_3506630_3508318

5. FACOAL150(ISO) (rxn05249_c0), EC 6.2.1.3
   ATP + CoA + fa3 => PPi + AMP + fa3coa  (cytosol)
   Genes: NZ_CP016278_1_2692444_2694141 or NZ_CP016278_1_3506630_3508318

6. FACOAL160(ISO) (rxn05250_c0), EC 6.2.1.3
   ATP + CoA + fa6 => PPi + AMP + fa6coa  (cytosol)
   Genes: NZ_CP016278_1_2692444_2694141 or NZ_CP016278_1_3506630_3508318

7. FACOAL170(anteiso) (rxn05251_c0), EC 6.2.1.3
   ATP + CoA + fa12 => PPi + AMP + fa12coa  (cytosol)
   Genes: NZ_CP016278_1_2692444_2694141 or NZ_CP016278_1_3506630_3508318

8. FACOAL170(ISO) (rxn05252_c0), EC 6.2.1.3
   ATP + CoA + fa11 => PPi + AMP + fa11coa  (cytosol)
   Genes: NZ_CP016278_1_2692444_2694141 or NZ_CP016278_1_3506630_3508318

9. Dodecanoyl-[acyl-carrier-protein] hydrolase (rxn06556_c0), EC 3.1.2.21
   H2O + Dodecanoyl-ACP => H+ + ACP + ddca  (cytosol)
   Genes: NZ_CP016278_1_1625384_1623642 or NZ_CP016278_1_1688778_1690583 or NZ_CP016278_1_2141521_2139230 or NZ_CP016278_1_3204459_3202159
   KEGG R04014; MetaNetX MNXR108591

10. acyl-coenzyme A ligase (rxn09452_c0), EC 6.2.1.3
   ATP + CoA + ddca => PPi + H+ + AMP + Lauroyl-CoA  (cytosol)
   Genes: NZ_CP016278_1_2692444_2694141 or NZ_CP016278_1_3506630_3508318
   MetaNetX MNXR120051

11. fatty-acyl-ACP hydrolase (rxn08433_c0), EC 3.1.2.14
   H2O + Decanoyl-ACP => H+ + ACP + Decanoate  (cytosol)
   KEGG R08158; MetaNetX MNXR111735

12. fatty-acid--CoA ligase (decanoate), peroxisomal (rxn09453_c0), EC 6.2.1.3
   ATP + CoA + Decanoate => PPi + H+ + AMP + Decanoyl-CoA  (cytosol)
   Genes: NZ_CP016278_1_2692444_2694141 or NZ_CP016278_1_3506630_3508318
   MetaNetX MNXR118203

13. fatty-acyl-ACP hydrolase (rxn08434_c0), EC 3.1.2.14
   H2O + Myristoyl-ACP => H+ + ACP + Myristic acid  (cytosol)
   KEGG R08159; MetaNetX MNXR111736

14. acyl-coenzyme A ligase (rxn05736_c0), EC 6.2.1.3
   ATP + CoA + Myristic acid => PPi + H+ + AMP + Myristoyl-CoA  (cytosol)
   Genes: NZ_CP016278_1_2692444_2694141 or NZ_CP016278_1_3506630_3508318

15. fatty-acyl-ACP hydrolase (rxn08438_c0), EC 3.1.2.14
   H2O + Octanoyl-ACP => H+ + ACP + octanoate  (cytosol)
   KEGG R08157; MetaNetX MNXR111734

16. octanoyl-CoA ligase (rxn09444_c0), EC 6.2.1.3
   ATP + CoA + octanoate => PPi + H+ + AMP + Octanoyl-CoA  (cytosol)
   Genes: NZ_CP016278_1_2692444_2694141 or NZ_CP016278_1_3506630_3508318
   MetaNetX MNXR99205

17. fatty-acid-CoA ligase (decanoate transport via vectoral Co-A coupling) (rxn08448_c0), EC 6.2.1.3
   ATP [cytosol] + CoA [cytosol] + H+ [extracellular space] + Decanoate [extracellular space] => PPi [cytosol] + 2 H+ [cytosol] + AMP [cytosol] + Decanoyl-CoA [cytosol]
   Genes: NZ_CP016278_1_2692444_2694141 or NZ_CP016278_1_3506630_3508318

18. fatty-acid-CoA ligase (dodecanoate transport via vectoral Co-A coupling) (rxn08449_c0), EC 6.2.1.3
   ATP [cytosol] + CoA [cytosol] + H+ [extracellular space] + ddca [extracellular space] => PPi [cytosol] + 2 H+ [cytosol] + AMP [cytosol] + Lauroyl-CoA [cytosol]
   Genes: NZ_CP016278_1_2692444_2694141 or NZ_CP016278_1_3506630_3508318

19. fatty-acid-CoA ligase (tetradecanoate transport via vectoral Co-A coupling) (rxn08450_c0), EC 6.2.1.3
   ATP [cytosol] + CoA [cytosol] + H+ [extracellular space] + Myristic acid [extracellular space] => PPi [cytosol] + 2 H+ [cytosol] + AMP [cytosol] + Myristoyl-CoA [cytosol]
   Genes: NZ_CP016278_1_2692444_2694141 or NZ_CP016278_1_3506630_3508318

20. fatty-acid-CoA ligase (tetradecenoate transport via vectoral Co-A coupling) (rxn08451_c0), EC 6.2.1.3
   ATP [cytosol] + CoA [cytosol] + H+ [extracellular space] + tetradecenoate [extracellular space] => PPi [cytosol] + H+ [cytosol] + AMP [cytosol] + Tetradecenoyl-CoA [cytosol]
   Genes: NZ_CP016278_1_2692444_2694141 or NZ_CP016278_1_3506630_3508318

21. fatty-acid-CoA ligase (hexadecanoate transport via vectoral Co-A coupling) (rxn08452_c0), EC 6.2.1.3
   ATP [cytosol] + CoA [cytosol] + H+ [extracellular space] + Palmitate [extracellular space] => PPi [cytosol] + 2 H+ [cytosol] + AMP [cytosol] + Palmitoyl-CoA [cytosol]
   Genes: NZ_CP016278_1_2692444_2694141 or NZ_CP016278_1_3506630_3508318

22. fatty-acid-CoA ligase (hexadecenoate transport via vectoral Co-A coupling) (rxn08453_c0), EC 6.2.1.3
   ATP [cytosol] + CoA [cytosol] + H+ [extracellular space] + hexadecenoate [extracellular space] => PPi [cytosol] + H+ [cytosol] + AMP [cytosol] + Hexadecenoyl-CoA [cytosol]
   Genes: NZ_CP016278_1_2692444_2694141 or NZ_CP016278_1_3506630_3508318

23. fatty-acid-CoA ligase (octadecanoate transport via vectoral Co-A coupling) (rxn08454_c0), EC 6.2.1.3
   ATP [cytosol] + CoA [cytosol] + H+ [extracellular space] + ocdca [extracellular space] => PPi [cytosol] + 2 H+ [cytosol] + AMP [cytosol] + strcoa [cytosol]
   Genes: NZ_CP016278_1_2692444_2694141 or NZ_CP016278_1_3506630_3508318

24. fatty-acid-CoA ligase (octadecenoate transport via vectoral Co-A coupling) (rxn08455_c0), EC 6.2.1.3
   ATP [cytosol] + CoA [cytosol] + H+ [extracellular space] + octadecenoate [extracellular space] => PPi [cytosol] + H+ [cytosol] + AMP [cytosol] + Octadecenoyl-CoA [cytosol]
   Genes: NZ_CP016278_1_2692444_2694141 or NZ_CP016278_1_3506630_3508318

25. fatty-acid-CoA ligase (hexanoate transport via vectoral Co-A coupling) (rxn08456_c0), EC 6.2.1.3
   ATP [cytosol] + CoA [cytosol] + H+ [extracellular space] + Hexanoate [extracellular space] => PPi [cytosol] + 2 H+ [cytosol] + AMP [cytosol] + Hexanoyl-CoA [cytosol]
   Genes: NZ_CP016278_1_2692444_2694141 or NZ_CP016278_1_3506630_3508318

26. fatty-acid-CoA ligase (octanoate transport via vectoral Co-A coupling) (rxn08457_c0), EC 6.2.1.3
   ATP [cytosol] + CoA [cytosol] + H+ [extracellular space] + octanoate [extracellular space] => PPi [cytosol] + 2 H+ [cytosol] + AMP [cytosol] + Octanoyl-CoA [cytosol]
   Genes: NZ_CP016278_1_2692444_2694141 or NZ_CP016278_1_3506630_3508318

27. fatty-acid--CoA ligase (octadecynoate) (rxn09447_c0), EC 6.2.1.3
   ATP + CoA + octadecynoate => PPi + AMP + Octadecynoyl-CoA  (cytosol)
   Genes: NZ_CP016278_1_2692444_2694141 or NZ_CP016278_1_3506630_3508318

28. fatty-acyl-ACP hydrolase (rxn09456_c0), EC 3.1.2.14
   H2O + Octadecanoyl-ACP => H+ + ACP + ocdca  (cytosol)

29. acyl-coenzyme A ligase (rxn09449_c0), EC 6.2.1.3
   ATP + CoA + ocdca => PPi + H+ + AMP + strcoa  (cytosol)
   Genes: NZ_CP016278_1_2692444_2694141 or NZ_CP016278_1_3506630_3508318
   MetaNetX MNXR99164

30. fatty-acid--CoA ligase (Iso-C16:1) (rxn10019_c0), EC 6.2.1.3
   ATP + CoA + Fatty acid (Iso-C16:1) <=> PPi + H+ + AMP + Iso-C16:1 CoA  (cytosol)
   Genes: NZ_CP016278_1_2692444_2694141 or NZ_CP016278_1_3506630_3508318

31. fatty-acid--CoA ligase (anteiso-C17:1) (rxn10020_c0), EC 6.2.1.3
   ATP + CoA + Fatty acid (Anteiso-C17:1) <=> PPi + H+ + AMP + Anteiso-C17:1 CoA  (cytosol)
   Genes: NZ_CP016278_1_2692444_2694141 or NZ_CP016278_1_3506630_3508318

32. fatty-acid--CoA ligase (Iso-C17:1) (rxn10021_c0), EC 6.2.1.3
   ATP + CoA + Fatty acid (Iso-C17:1) <=> PPi + H+ + AMP + Iso-C17:1 CoA  (cytosol)
   Genes: NZ_CP016278_1_2692444_2694141 or NZ_CP016278_1_3506630_3508318

33. fatty-acid--CoA ligase (Iso-C14:0) (rxn10404_c0), EC 6.2.1.3
   ATP + CoA + fa1 => PPi + AMP + Iso-C14:0 CoA  (cytosol)
   Genes: NZ_CP016278_1_2692444_2694141 or NZ_CP016278_1_3506630_3508318

34. fatty-acid--CoA ligase (anteiso-C15:0) (rxn10405_c0), EC 6.2.1.3
   ATP + CoA + fa4 => PPi + AMP + Anteiso-C15:0 CoA  (cytosol)
   Genes: NZ_CP016278_1_2692444_2694141 or NZ_CP016278_1_3506630_3508318

35. fatty-acid--CoA ligase (Iso-C15:0) (rxn10406_c0), EC 6.2.1.3
   ATP + CoA + fa3 => PPi + AMP + Iso-C15:0 CoA  (cytosol)
   Genes: NZ_CP016278_1_2692444_2694141 or NZ_CP016278_1_3506630_3508318

36. fatty-acid--CoA ligase (Iso-C16:0) (rxn10407_c0), EC 6.2.1.3
   ATP + CoA + fa6 => PPi + AMP + Iso-C16:0 CoA  (cytosol)
   Genes: NZ_CP016278_1_2692444_2694141 or NZ_CP016278_1_3506630_3508318

37. fatty-acid--CoA ligase (Iso-C17:0) (rxn10409_c0), EC 6.2.1.3
   ATP + CoA + fa11 => PPi + AMP + Iso-C17:0 CoA  (cytosol)
   Genes: NZ_CP016278_1_2692444_2694141 or NZ_CP016278_1_3506630_3508318

38. acyl coa transferase (c18:1(c9)) (rxn12282_c0), EC 6.2.1.3
   ATP + CoA + Oleate => PPi + H+ + AMP + cis-octadec-9-enoyl-coa  (cytosol)
   Genes: NZ_CP016278_1_2692444_2694141 or NZ_CP016278_1_3506630_3508318
   MetaNetX MNXR122919

39. RXN-9548 (rxn34724_c0), EC 3.1.2.14
   H2O + Stearoyl-[acyl-carrier protein] => H+ + ACP + ocdca  (cytosol)

Genes: NZ_CP016278_1_2692444_2694141, NZ_CP016278_1_3506630_3508318, NZ_CP016278_1_1625384_1623642, NZ_CP016278_1_1688778_1690583, NZ_CP016278_1_2141521_2139230, NZ_CP016278_1_3204459_3202159